Pathway: Protein export - Neisseria meningitidis 8013 (serogroup C)
KEGG pathway nmt03060
Organism: Neisseria meningitidis 8013 (serogroup C) (Prokaryotes > Bacteria > Betaproteobacteria > Neisseria)
Genes are placed on KEGG's reference pathway by orthology. The organism may not use every step.
Class: Genetic Information Processing > Folding, sorting and degradation

The protein export is the active transport of proteins from the cytoplasm to the exterior of the cell, or to the periplasmic compartment in Gram-negative bacteria. The sec dependent pathway is the general protein export system that transports newly synthesized proteins into or across the cell membrane. The translocation channel is formed from a conserved trimeric membrane protein complex, called the Sec61/SecY complex. The twin-arginine translocation (Tat) pathway is another protein transport system that transports folded proteins in bacteria, archaea, and chloroplasts. Many Tat systems comprise three functionally different membrane proteins, TatA, TatB, and TatC, but TatA and TatE seem to have overlapping functions, with TatA having by far the more important role.

## Genes
  secY (NMV_0177): preprotein translocase SecY subunit [K03076]
  secE (NMV_0136): preprotein translocase SecE subunit [K03073]
  secG (NMV_2076): preprotein translocase SecG subunit [K03075]
  secD (NMV_1805): preprotein translocase SecD subunit [K03072]
  secF (NMV_1804): preprotein translocase SecF subunit [K03074]
  NMV_1806: conserved hypothetical periplasmic protein [K03210]
  oxaA (NMV_2094): inner-membrane protein OxaA [K03217]
  secA (NMV_0853): preprotein translocase SecA subunit [K03070; EC 7.4.2.8]
  secB (NMV_1934): preprotein translocase SecB subunit [K03071]
  ffh (NMV_0329): signal recognition particle protein (fifty-four homolog) [K03106; EC 3.6.5.4]
  NMV_misc_RNA_8: signal recognition particle RNA [K01983]
  ftsY (NMV_0043): cell division protein FtsY [K03110]
  tatA_E (NMV_1811): sec-independent protein translocase TatA/E component [K03116]
  tatB (NMV_1812): sec-independent protein translocase TatB component [K03117]
  tatC (NMV_1813): sec-independent protein translocase TatC component [K03118]
  lepB (NMV_1629): signal peptidase I (SPase I; leader peptidase I) [K03100; EC 3.4.21.89]
  lspA (NMV_2021): lipoprotein signal peptidase (prolipoprotein signal peptidase; signal peptidase II; SPase II) [K03101; EC 3.4.23.36]
